Cardiolipin Biosynthesis CL(20:4(5Z,8Z,11Z,14Z)/18:2(9Z,12Z)/22:5(4Z,7Z,10Z,13Z,16Z)/18:2(9Z,12Z)) (SMP0029683, PW030560)

Organism: Homo sapiens
Category: Metabolite Pathway / Metabolic

Description:
Cardiolipin (CL) is an important component of the inner mitochondrial membrane where it constitutes about 20% of the total lipid composition. It is essential for the optimal function of numerous enzymes that are involved in mitochondrial energy metabolism. (Wikipedia) Cardiolipin biosynthesis occurs mainly in the mitochondria, but there also exists an alternative synthesis route for CDP-diacylglycerol that takes place in the endoplasmic reticulum. This second route may supplement this pathway. All membrane-localized enzymes are coloured dark green in the image. First, dihydroxyacetone phosphate (or glycerone phosphate) from glycolysis is used by the cytosolic enzyme glycerol-3-phosphate dehydrogenase [NAD(+)] to synthesize sn-glycerol 3-phosphate. Second, the mitochondrial outer membrane enzyme glycerol-3-phosphate acyltransferase esterifies an acyl-group to the sn-1 position of sn-glycerol 3-phosphate to form 1-acyl-sn-glycerol 3-phosphate (lysophosphatidic acid or LPA). Third, the enzyme 1-acyl-sn-glycerol-3-phosphate acyltransferase converts LPA into phosphatidic acid (PA or 1,2-diacyl-sn-glycerol 3-phosphate) by esterifying an acyl-group to the sn-2 position of the glycerol backbone. PA is then transferred to the inner mitochondrial membrane to continue cardiolipin synthesis. Fourth, magnesium-dependent phosphatidate cytidylyltransferase catalyzes the conversion of PA into CDP-diacylglycerol. Fifth, CDP-diacylglycerol--glycerol-3-phosphate 3-phosphatidyltransferase synthesizes phosphatidylglycerophosphate (PGP). Sixth, phosphatidylglycerophosphatase and protein-tyrosine phosphatase dephosphorylates PGP to form phosphatidylglycerol (PG). Last, cardiolipin synthase catalyzes the synthesis of cardiolipin by transferring a phosphatidyl group from a second CDP-diacylglycerol to PG. It requires a divalent metal cation cofactor.

Reactions:
1. NADH + Dihydroxyacetone phosphate + Hydrogen Ion => NAD + Glycerol 3-phosphate; catalysed by Glycerol-3-phosphate dehydrogenase [NAD(+)], cytoplasmic (GPD1)
2. Arachidonyl-CoA + Glycerol 3-phosphate => Coenzyme A + LPA(20:4(5Z,8Z,11Z,14Z)/0:0); catalysed by Glycerol-3-phosphate acyltransferase 1, mitochondrial (GPAM)
3. Linoleoyl-CoA + LPA(20:4(5Z,8Z,11Z,14Z)/0:0) => PA(20:4(5Z,8Z,11Z,14Z)/18:2(9Z,12Z)) + Coenzyme A; catalysed by 1-acyl-sn-glycerol-3-phosphate acyltransferase epsilon (AGPAT5)
4. PA(20:4(5Z,8Z,11Z,14Z)/18:2(9Z,12Z)) + Cytidine triphosphate => CDP-DG(20:4(5Z,8Z,11Z,14Z)/18:2(9Z,12Z)) + Pyrophosphate; catalysed by Phosphatidate cytidylyltransferase 2 (CDS2); EC 2.7.7.41
5. CDP-DG(20:4(5Z,8Z,11Z,14Z)/18:2(9Z,12Z)) + Glycerol 3-phosphate => Cytidine monophosphate + PGP(20:4(5Z,8Z,11Z,14Z)/18:2(9Z,12Z)); catalysed by CDP-diacylglycerol--glycerol-3-phosphate 3-phosphatidyltransferase, mitochondrial (PGS1); EC 2.7.8.5
6. Water + PGP(20:4(5Z,8Z,11Z,14Z)/18:2(9Z,12Z)) => PG(20:4(5Z,8Z,11Z,14Z)/18:2(9Z,12Z)) + Phosphate; catalysed by Phosphatidylglycerophosphatase and protein-tyrosine phosphatase 1 (PTPMT1)
7. PG(20:4(5Z,8Z,11Z,14Z)/18:2(9Z,12Z)) + CDP-DG(22:5(4Z,7Z,10Z,13Z,16Z)/18:2(9Z,12Z)) => Cytidine monophosphate + CL(20:4(5Z,8Z,11Z,14Z)/18:2(9Z,12Z)/22:5(4Z,7Z,10Z,13Z,16Z)/18:2(9Z,12Z)); catalysed by Cardiolipin synthase (CRLS1)

Linked pathways:
Glycolysis via Dihydroxyacetone phosphate

Proteins:
Phosphatidate cytidylyltransferase 2 (CDS2, O95674); Cardiolipin synthase (CRLS1, Q9UJA2); CDP-diacylglycerol--glycerol-3-phosphate 3-phosphatidyltransferase, mitochondrial (PGS1, Q32NB8); Glycerol-3-phosphate acyltransferase 1, mitochondrial (GPAM, Q9HCL2); Glycerol-3-phosphate dehydrogenase [NAD(+)], cytoplasmic (GPD1, P21695); Phosphatidylglycerophosphatase and protein-tyrosine phosphatase 1 (PTPMT1, Q8WUK0); 1-acyl-sn-glycerol-3-phosphate acyltransferase epsilon (AGPAT5, Q9NUQ2)

Metabolites:
Arachidonyl-CoA; CDP-DG(20:4(5Z,8Z,11Z,14Z)/18:2(9Z,12Z)); CDP-DG(22:5(4Z,7Z,10Z,13Z,16Z)/18:2(9Z,12Z)); CL(20:4(5Z,8Z,11Z,14Z)/18:2(9Z,12Z)/22:5(4Z,7Z,10Z,13Z,16Z)/18:2(9Z,12Z)); Coenzyme A; Cytidine monophosphate; Cytidine triphosphate; Dihydroxyacetone phosphate; Glycerol 3-phosphate; Hydrogen Ion; LPA(20:4(5Z,8Z,11Z,14Z)/0:0); Linoleoyl-CoA; NAD; NADH; PA(20:4(5Z,8Z,11Z,14Z)/18:2(9Z,12Z)); PG(20:4(5Z,8Z,11Z,14Z)/18:2(9Z,12Z)); PGP(20:4(5Z,8Z,11Z,14Z)/18:2(9Z,12Z)); Phosphate; Pyrophosphate; Water

References:
PMID 16678169, PMID 21173190, PMID 22409430, PMID 18238778, PMID 16460752, PMID 24549054, PMID 7772607, PMID 14702039, PMID 17974005